methyl tert-butyl ether degradation in an organism or community that the file does not name
Subsystem of GCA_040096145.1 (dienerlab/2026_strain_course), a genome-scale metabolic model of an organism or community that the file does not name. It holds 40 reactions and 10 genes.

1. Succinyl-CoA:acetyl-CoA C-acyltransferase (rxn00598_c0), EC 2.3.1.16, 2.3.1.9
   CoA + 3-Oxoadipyl-CoA => Acetyl-CoA + Succinyl-CoA  (cytosol)
   Genes: JBBMFH010000001_1_378 or JBBMFH010000024_1_6 or JBBMFH010000034_1_6 or JBBMFH010000047_1_14

2. Acetyl-CoA:acetyl-CoA C-acetyltransferase (rxn00178_c0), EC 2.3.1.16, 2.3.1.9
   2 Acetyl-CoA <=> CoA + Acetoacetyl-CoA  (cytosol)
   Genes: JBBMFH010000001_1_378 or JBBMFH010000024_1_6 or JBBMFH010000034_1_6 or JBBMFH010000047_1_14

3. (S)-3-Hydroxybutanoyl-CoA:NAD+ oxidoreductase (rxn01451_c0), EC 1.1.1.35
   NAD + (S)-3-Hydroxybutyryl-CoA <=> H+ + NADH + Acetoacetyl-CoA  (cytosol)
   Genes: JBBMFH010000001_1_377 or JBBMFH010000024_1_5 or JBBMFH010000047_1_12

4. acetyl-CoA:propanoyl-CoA 2-C-acetyltransferase (rxn00676_c0), EC 2.3.1.16, 2.3.1.9
   Acetyl-CoA + Propionyl-CoA <=> CoA + 2-Methylacetoacetyl-CoA  (cytosol)
   Genes: JBBMFH010000001_1_378 or JBBMFH010000024_1_6 or JBBMFH010000034_1_6 or JBBMFH010000047_1_14

5. butanoyl-CoA:acetyl-CoA C-butanoyltransferase (rxn00874_c0), EC 2.3.1.16, 2.3.1.9
   Acetyl-CoA + Butyryl-CoA <=> CoA + 3-Oxohexanoyl-CoA  (cytosol)
   Genes: JBBMFH010000001_1_378 or JBBMFH010000024_1_6 or JBBMFH010000034_1_6 or JBBMFH010000047_1_14

6. (S)-Hydroxyhexanoyl-CoA:NAD+ oxidoreductase (rxn03249_c0), EC 1.1.1.35
   NAD + (S)-Hydroxyhexanoyl-CoA <=> H+ + NADH + 3-Oxohexanoyl-CoA  (cytosol)
   Genes: JBBMFH010000001_1_377 or JBBMFH010000024_1_5 or JBBMFH010000047_1_12

7. Octanoyl-CoA:acetyl-CoA C-acyltransferase (rxn02680_c0), EC 2.3.1.16, 2.3.1.9
   Acetyl-CoA + Octanoyl-CoA <=> CoA + 3-Oxodecanoyl-CoA  (cytosol)
   Genes: JBBMFH010000001_1_378 or JBBMFH010000024_1_6 or JBBMFH010000034_1_6 or JBBMFH010000047_1_14

8. (S)-Hydroxydecanoyl-CoA:NAD+ oxidoreductase (rxn03244_c0), EC 1.1.1.35
   NAD + (S)-Hydroxydecanoyl-CoA <=> H+ + NADH + 3-Oxodecanoyl-CoA  (cytosol)
   Genes: JBBMFH010000001_1_377 or JBBMFH010000024_1_5 or JBBMFH010000047_1_12

9. myristoyl-CoA:acetylCoA C-myristoyltransferase (rxn02804_c0), EC 2.3.1.16, 2.3.1.9
   Acetyl-CoA + Myristoyl-CoA <=> CoA + 3-Oxopalmitoyl-CoA  (cytosol)
   Genes: JBBMFH010000001_1_378 or JBBMFH010000024_1_6 or JBBMFH010000034_1_6 or JBBMFH010000047_1_14

10. (S)-3-Hydroxyhexadecanoyl-CoA:NAD+ oxidoreductase (rxn03239_c0), EC 1.1.1.35
   NAD + (S)-3-Hydroxyhexadecanoyl-CoA <=> H+ + NADH + 3-Oxopalmitoyl-CoA  (cytosol)
   Genes: JBBMFH010000001_1_377 or JBBMFH010000024_1_5 or JBBMFH010000047_1_12

11. Decanoyl-CoA:acetyl-CoA C-acyltransferase (rxn03243_c0), EC 2.3.1.16, 2.3.1.9
   Acetyl-CoA + Decanoyl-CoA <=> CoA + 3-Oxododecanoyl-CoA  (cytosol)
   Genes: JBBMFH010000001_1_378 or JBBMFH010000024_1_6 or JBBMFH010000034_1_6 or JBBMFH010000047_1_14

12. (S)-3-Hydroxydodecanoyl-CoA:NAD+ oxidoreductase (rxn03242_c0), EC 1.1.1.35
   NAD + (S)-3-Hydroxydodecanoyl-CoA <=> H+ + NADH + 3-Oxododecanoyl-CoA  (cytosol)
   Genes: JBBMFH010000001_1_377 or JBBMFH010000024_1_5 or JBBMFH010000047_1_12

13. Hexanoyl-CoA:acetyl-CoA C-acyltransferase (rxn03248_c0), EC 2.3.1.16, 2.3.1.9
   Acetyl-CoA + Hexanoyl-CoA <=> CoA + 3-Oxooctanoyl-CoA  (cytosol)
   Genes: JBBMFH010000001_1_378 or JBBMFH010000024_1_6 or JBBMFH010000034_1_6 or JBBMFH010000047_1_14

14. (S)-Hydroxyoctanoyl-CoA:NAD+ oxidoreductase (rxn03246_c0), EC 1.1.1.35
   NAD + (S)-Hydroxyoctanoyl-CoA <=> H+ + NADH + 3-Oxooctanoyl-CoA  (cytosol)
   Genes: JBBMFH010000001_1_377 or JBBMFH010000024_1_5 or JBBMFH010000047_1_12

15. rxn03796 (rxn03796_c0), EC 2.3.1.16, 2.3.1.9
   CoA + Benzoyl acetyl-CoA <=> H+ + Acetyl-CoA + Benzoyl-CoA  (cytosol)
   Genes: JBBMFH010000001_1_378 or JBBMFH010000024_1_6 or JBBMFH010000034_1_6 or JBBMFH010000047_1_14

16. Acyl-CoA:acetyl-CoA C-acyltransferase (rxn05831_c0), EC 2.3.1.16, 2.3.1.9
   Acetyl-CoA + Acyl-CoA <=> CoA + 3-Oxoacyl-CoA  (cytosol)
   Genes: JBBMFH010000001_1_378 or JBBMFH010000024_1_6 or JBBMFH010000034_1_6 or JBBMFH010000047_1_14

17. (3S)-3-Hydroxyacyl-CoA:NAD+ oxidoreductase (rxn06037_c0), EC 1.1.1.35
   NAD + (S)-3-Hydroxyacyl-CoA <=> H+ + NADH + 3-Oxoacyl-CoA  (cytosol)
   Genes: JBBMFH010000001_1_377 or JBBMFH010000024_1_5 or JBBMFH010000047_1_12

18. Lauroyl-CoA:acetyl-CoA C-acyltransferase (rxn06510_c0), EC 2.3.1.16, 2.3.1.9
   Acetyl-CoA + Lauroyl-CoA <=> CoA + 3-Oxotetradecanoyl-CoA  (cytosol)
   Genes: JBBMFH010000001_1_378 or JBBMFH010000024_1_6 or JBBMFH010000034_1_6 or JBBMFH010000047_1_14

19. (S)-3-Hydroxytetradecanoyl-CoA:NAD+ oxidoreductase (rxn06777_c0), EC 1.1.1.35
   H+ + NADH + 3-Oxotetradecanoyl-CoA => NAD + (S)-3-Hydroxytetradecanoyl-CoA  (cytosol)
   Genes: JBBMFH010000001_1_377 or JBBMFH010000024_1_5 or JBBMFH010000047_1_12

20. rxn07681 (rxn07681_c0), EC 2.3.1.16, 2.3.1.9
   Acetyl-CoA + OPC6-CoA <=> CoA + 3-Oxo-OPC8-CoA  (cytosol)
   Genes: JBBMFH010000001_1_378 or JBBMFH010000024_1_6 or JBBMFH010000034_1_6 or JBBMFH010000047_1_14

21. rxn07680 (rxn07680_c0), EC 1.1.1.35
   NAD + 3-Hydroxy-OPC8-CoA <=> H+ + NADH + 3-Oxo-OPC8-CoA  (cytosol)
   Genes: JBBMFH010000001_1_377 or JBBMFH010000024_1_5 or JBBMFH010000047_1_12

22. rxn07685 (rxn07685_c0), EC 2.3.1.16, 2.3.1.9
   Acetyl-CoA + OPC4-CoA <=> CoA + 3-Oxo-OPC6-CoA  (cytosol)
   Genes: JBBMFH010000001_1_378 or JBBMFH010000024_1_6 or JBBMFH010000034_1_6 or JBBMFH010000047_1_14

23. rxn07684 (rxn07684_c0), EC 1.1.1.35
   NAD + 3-Hydroxy-OPC6-CoA <=> H+ + NADH + 3-Oxo-OPC6-CoA  (cytosol)
   Genes: JBBMFH010000001_1_377 or JBBMFH010000024_1_5 or JBBMFH010000047_1_12

24. rxn07689 (rxn07689_c0), EC 2.3.1.16, 2.3.1.9
   Acetyl-CoA + (+)-7-Isojasmonic acid CoA <=> CoA + 3-Oxo-OPC4-CoA  (cytosol)
   Genes: JBBMFH010000001_1_378 or JBBMFH010000024_1_6 or JBBMFH010000034_1_6 or JBBMFH010000047_1_14

25. rxn07688 (rxn07688_c0), EC 1.1.1.35
   NAD + 3-Hydroxy-OPC4-CoA <=> H+ + NADH + 3-Oxo-OPC4-CoA  (cytosol)
   Genes: JBBMFH010000001_1_377 or JBBMFH010000024_1_5 or JBBMFH010000047_1_12

26. rxn07727 (rxn07727_c0), EC 2.3.1.16, 2.3.1.9
   Acetyl-CoA + (4Z,7Z,10Z,13Z,16Z,19Z)-Docosahexaenoyl-CoA <=> CoA + (6Z,9Z,12Z,15Z,18Z,21Z)-3-Oxotetracosahexa-6,9,12,15,18,21-enoyl-CoA  (cytosol)
   Genes: JBBMFH010000001_1_378 or JBBMFH010000024_1_6 or JBBMFH010000034_1_6 or JBBMFH010000047_1_14

27. rxn07743 (rxn07743_c0), EC 2.3.1.16, 2.3.1.9
   Acetyl-CoA + (4Z,7Z,10Z,13Z,16Z)-Docosapentaenoyl-CoA <=> CoA + (6Z,9Z,12Z,15Z,18Z)-3-Oxotetracosapenta-6,9,12,15,18-enoyl-CoA  (cytosol)
   Genes: JBBMFH010000001_1_378 or JBBMFH010000024_1_6 or JBBMFH010000034_1_6 or JBBMFH010000047_1_14

28. 7-methyl-3-oxo-6-octenoyl-CoA:acetyl-CoA C-acyltransferase (rxn07880_c0), EC 2.3.1.16, 2.3.1.9
   CoA + 7-Methyl-3-oxo-6-octenoyl-CoA <=> Acetyl-CoA + 5-Methylhex-4-enoyl-CoA  (cytosol)
   Genes: JBBMFH010000001_1_378 or JBBMFH010000024_1_6 or JBBMFH010000034_1_6 or JBBMFH010000047_1_14

29. 3-methylcrotonyl-CoA:acetyl-CoA C-acyltransferase (rxn07884_c0), EC 2.3.1.16, 2.3.1.9
   CoA + 5-Methyl-3-oxo-4-hexenoyl-CoA <=> H+ + Acetyl-CoA + Dimethylacryloyl-CoA  (cytosol)
   Genes: JBBMFH010000001_1_378 or JBBMFH010000024_1_6 or JBBMFH010000034_1_6 or JBBMFH010000047_1_14

30. 3alpha,7alpha,24-trihydroxy-5beta-cholestanoyl-CoA:NAD+ oxidoreductase (rxn03287_c0), EC 1.1.1.35
   NAD + 3alpha,7alpha,24-Trihydroxy-5beta-cholestanoyl-CoA <=> H+ + NADH + 3alpha,7alpha-Dihydroxy-5beta-24-oxocholestanoyl-CoA  (cytosol)
   Genes: JBBMFH010000001_1_377 or JBBMFH010000024_1_5 or JBBMFH010000047_1_12

31. acetyl-CoA C-acyltransferase, putative / 3-ketoacyl-CoA thiolase, putative (rxn03288_c0), EC 2.3.1.16, 2.3.1.9
   CoA + 3alpha,7alpha-Dihydroxy-5beta-24-oxocholestanoyl-CoA => Propionyl-CoA + Chenodeoxyglycocholoyl-CoA  (cytosol)
   Genes: JBBMFH010000001_1_378 or JBBMFH010000024_1_6 or JBBMFH010000034_1_6 or JBBMFH010000047_1_14

32. 3alpha,7alpha,12alpha,24-tetrahydroxy-5beta-cholestanoyl-CoA:NAD+ oxidoreductase (rxn03289_c0), EC 1.1.1.35
   NAD + 3alpha,7alpha,12alpha,24-Tetrahydroxy-5beta-cholestanoyl-CoA <=> H+ + NADH + 3alpha,7alpha,12alpha-Trihydroxy-5beta-24-oxocholestanoyl-CoA  (cytosol)
   Genes: JBBMFH010000001_1_377 or JBBMFH010000024_1_5 or JBBMFH010000047_1_12

33. 3alpha,7alpha,12alpha,24-tetrahydroxy-5beta-cholestanoyl-CoA:NAD+ oxidoreductase (rxn15495_c0), EC 1.1.1.35
   NAD + (24R,25R)-3alpha,7alpha,12alpha,24-Tetrahydroxy-5beta-cholestan-26- oyl-CoA <=> H+ + NADH + 3alpha,7alpha,12alpha-Trihydroxy-5beta-24-oxocholestanoyl-CoA  (cytosol)
   Genes: JBBMFH010000001_1_377 or JBBMFH010000024_1_5 or JBBMFH010000047_1_12

34. (3S)-3-Hydroxyacyl-CoA:NAD+ oxidoreductase (rxn03860_c0), EC 1.1.1.35
   NAD + (Hydroxymethylphenyl)succinyl-CoA <=> H+ + NADH + Benzoylsuccinyl-CoA  (cytosol)
   Genes: JBBMFH010000001_1_377 or JBBMFH010000024_1_5 or JBBMFH010000047_1_12

35. (S)-3-hydroxyacyl-CoA:NAD+ oxidoreductase (rxn04750_c0), EC 1.1.1.35
   H+ + NADH + 3-Oxoadipyl-CoA => NAD + (3S)-3-Hydroxyadipyl-CoA  (cytosol)
   Genes: JBBMFH010000001_1_377 or JBBMFH010000024_1_5 or JBBMFH010000047_1_12

36. 3-hydroxy-5-methylhex-4-enoyl-CoA:NAD+ oxidoreductase (rxn07883_c0), EC 1.1.1.35
   NAD + 3-Hydroxy-5-methylhex-4-enoyl-CoA <=> H+ + NADH + 5-Methyl-3-oxo-4-hexenoyl-CoA  (cytosol)
   Genes: JBBMFH010000001_1_377 or JBBMFH010000024_1_5 or JBBMFH010000047_1_12

37. 3-hydroxyacyl-CoA dehydrogenase (3-oxooctadecanoyl-CoA) (rxn08700_c0), EC 1.1.1.35
   NAD + (S)-3-Hydroxyoctadecanoyl-CoA => H+ + NADH + 3-Oxostearoyl-CoA  (cytosol)
   Genes: JBBMFH010000001_1_377 or JBBMFH010000024_1_5 or JBBMFH010000047_1_12

38. 3-ketoacyl-CoA thiolase (rxn08767_c0), EC 2.3.1.16, 2.3.1.9
   CoA + 3-Oxostearoyl-CoA => H+ + Acetyl-CoA + Palmitoyl-CoA  (cytosol)
   Genes: JBBMFH010000001_1_378 or JBBMFH010000024_1_6 or JBBMFH010000034_1_6 or JBBMFH010000047_1_14

39. phenazine-1-carboxylic acid synthesis, step 2 (rxn13823_c0), EC 1.1.1.399
   H2O + 2-amino-2-deoxyisochorismic acid => H+ + Pyruvate + trans-2,3-dihydro-3-hydroxyanthranilic acid  (cytosol)
   Genes: JBBMFH010000005_1_12 or JBBMFH010000014_1_115 or JBBMFH010000016_1_102

40. 3-Hydroxy-2-methylpropanoate:NAD+ oxidoreductase (rxn15510_c0), EC 1.1.1.35
   NAD + (2R)-3-hydroxy-2-methylpropanoate <=> H+ + NADH + (2S)-2-methyl-3-oxopropanoate  (cytosol)
   Genes: JBBMFH010000001_1_377 or JBBMFH010000024_1_5 or JBBMFH010000047_1_12